Bacillota_E_sp_3 (MetabioinfomicsLab/Sanguineti_2025_code): map00630
Organism: an organism or community that the file does not name
13 reactions and 8 genes.

reaction | equation | compartment | EC | gene rule | PMID
(R,R)-tartrate hydro-lyase (oxaloacetate-forming) | Tartrate -> H2O + Oxaloacetate | cytosol | 4.2.1.32 | mca_mca_bin_173119_contig_95829_2860_2021 | -
(S)-malate:NAD+ oxidoreductase | NAD + L-Malate <-> H+ + NADH + Oxaloacetate | cytosol | 1.1.1.299 | mca_mca_bin_173119_contig_95829_1366_197 | -
(S)-Malate:NADP+ oxidoreductase | NADP + L-Malate <-> H+ + NADPH + Oxaloacetate | cytosol | 1.1.1.299 | mca_mca_bin_173119_contig_95829_1366_197 | -
Glycolate:NAD+ oxidoreductase | NAD + Glycolate -> H+ + NADH + Glyoxalate | cytosol | 1.1.1.29 | mca_mca_bin_173119_contig_162778_903_1 | -
D-4-Hydroxy-2-oxoglutarate glyoxylate-lyase | (2R)-2-hydroxy-4-oxopentanedioate <-> Pyruvate + Glyoxalate | cytosol | 4.1.1.3, 7.2.4.2, 4.1.1.112 | mca_mca_bin_173119_contig_171993_5045_6154 or mca_mca_bin_173119_contig_95829_1366_197 | -
D-Glycerate:NAD+ 2-oxidoreductase | NAD + Glycerate <-> H+ + NADH + Hydroxypyruvate | cytosol | 1.1.1.29 | mca_mca_bin_173119_contig_162778_903_1 | -
D-Glycerate:NADP+ 2-oxidoreductase | NADP + Glycerate <-> H+ + NADPH + Hydroxypyruvate | cytosol | 1.1.1.81 | mca_mca_bin_173119_contig_162778_903_1 | -
Propanoyl-CoA:carbon-dioxide ligase (ADP-forming) | ATP + H2CO3 + Propionyl-CoA -> ADP + Phosphate + H+ + D-methylmalonyl-CoA | cytosol | 6.4.1.3 | mca_mca_bin_173119_contig_171993_2534_4084 | -
Methylmalonyl-CoA epimerase | L-methylmalonyl-CoA <-> D-methylmalonyl-CoA | cytosol | 5.1.99.1 | mca_mca_bin_173119_contig_127159_2128_374 | -
(S)-3-Hydroxybutanoyl-CoA:NADP+ oxidoreductase | 2 H+ + NADPH + Acetoacetyl-CoA -> NADP + 3-Hydroxybutanoyl-CoA | cytosol | 1.1.1.157 | mca_mca_bin_173119_contig_40410_2449_3222 | -
butanoyl-CoA:carbon-dioxide ligase (ADP-forming) | ATP + 4 H+ + H2CO3 + Butyryl-CoA -> ADP + Phosphate + Ethylmalonyl-CoA | cytosol | 6.4.1.3 | mca_mca_bin_173119_contig_171993_2534_4084 | -
5,10-Methylenetetrahydrofolate:glycine hydroxymethyltransferase | H2O + Glycine + 5-10-Methylenetetrahydrofolate <-> L-Serine + Tetrahydrofolate | cytosol | 2.1.2.1 | mca_mca_bin_173119_contig_4114_5_937 | -
5,10-methylenetetrahydromethanopterin:glycine hydroxymethyltransferase | L-Serine + H4MPT -> H2O + Glycine + 5,10-Methylenetetrahydromethanopterin | cytosol | 2.1.2.1 | mca_mca_bin_173119_contig_4114_5_937 | - Closed in the default model.